One subsystem of AGORA2 Faecalibacterium prausnitzii L2 6, a genome-scale metabolic model of Faecalibacterium prausnitzii L2 6, version 2.01: 13 reactions and 11 genes.

1. N-Acetylneuraminate lyase, EC 4.1.3.3
   N-acetylneuraminate -> N-acetyl-D-mannosamine + Pyruvate  (cytosol)
   Genes: 718252.3.peg.2403

2. UDP-N-acetyl-D-glucosamine 2-epimerase (Hydrolysis), EC 3.2.1.183, 5.1.3.14, 5.1.3.7
   Water + UDP-N-acetyl-alpha-D-glucosamine(2-) <-> N-acetyl-D-mannosamine + proton + UDP  (cytosol)
   Genes: 718252.3.peg.1359

3. N-acetylmannosamine 6-phosphate epimerase, EC 5.1.3.9
   N-acetyl-D-mannosamine 6-phosphate(2-) <-> N-acetyl-D-glucosamine 6-phosphate(2-)  (cytosol)
   Genes: 718252.3.peg.2401

4. N-Acetylglucosamine-6-Phosphate Deacetylase, EC 3.5.1.25
   N-acetyl-D-glucosamine 6-phosphate(2-) + Water -> Acetate + D-Glucosamine 6-phosphate  (cytosol)
   Genes: 718252.3.peg.1293

5. Glucosamine-6-Phosphate Deaminase, EC 3.5.99.6
   D-Glucosamine 6-phosphate + Water -> D-Fructose 6-phosphate + Ammonium  (cytosol)
   Genes: 718252.3.peg.1289

6. Glutamine-Fructose-6-Phosphate Transaminase, EC 2.6.1.16
   D-Fructose 6-phosphate + L-glutamine -> D-Glucosamine 6-phosphate + L-glutamate  (cytosol)
   Genes: 718252.3.2363.peg

7. Hexokinase (D-Glucosamine:ATP), EC 2.7.1.1, 2.7.1.8
   ATP + D-Glucosamine -> ADP + D-Glucosamine 6-phosphate + proton  (cytosol)

8. UDP-N-Acetylglucosamine Diphosphorylase, EC 2.7.7.23
   N-Acetyl-D-glucosamine 1-phosphate + proton + UTP -> Diphosphate + UDP-N-acetyl-alpha-D-glucosamine(2-)  (cytosol)
   Genes: 718252.3.2470_5_4.peg

9. UDP-N-acetylglucosamine 2-epimerase, EC 5.1.3.14
   UDP-N-acetyl-alpha-D-glucosamine(2-) <-> UDP-N-acetyl-D-mannosamine  (cytosol)
   Genes: 718252.3.peg.1359

10. beta-1,4-N-acetylmannosaminyltransferase, EC 2.4.1.187
   UDP-N-acetyl-D-mannosamine + Undecaprenyl diphospho N-acetyl-glucosamine <-> N-Acetyl-beta-D-mannosaminyl-1,4-N-acetyl-D- glucosaminyldiphosphoundecaprenol + proton + UDP  (cytosol)

11. UDP-N-Acetylglucosamine 4-Epimerase, EC 5.1.3.7
   UDP-N-acetyl-alpha-D-glucosamine(2-) <-> UDP-N-acetyl-D-galactosamine(2-)  (cytosol)
   Genes: 718252.3.peg.158

12. UDP-N-acetylglucosamine 1-carboxyvinyltransferase (EC 2.5.1.7)
   Phosphoenolpyruvate + UDP-N-acetyl-alpha-D-glucosamine(2-) <-> hydrogenphosphate + UDP-N-acetyl-3-O-(1-carboxyvinyl)-D-glucosamine  (cytosol)
   Genes: 718252.3.peg.2548 or 718252.3.peg.3193

13. UDPgalactopyranose mutase, EC 5.4.99.9
   UDP-D-galactose(2-) -> UDP-D-galacto-1,4-furanose  (cytosol)
   Genes: 718252.3.peg.2976

Subsystem: Aminosugar metabolism